EMBL GEMs Orientia chuto str Dubai: Transport
Organism: Orientia chuto str Dubai
35 reactions and 2 genes.
The model file names no subsystems; reactions are grouped by the subsystem or pathway that their identifiers have in BiGG, VMH, KEGG or MetaCyc, so a group may be only a fragment of its pathway.

- 4-Aminobenzoate [extracellular space] <=> 4-Aminobenzoate [cytosol]. 4 aminobenzoate extracellular to cytosol, no gene assigned.
- Adenosine [extracellular space] + H+ [extracellular space] => Adenosine [cytosol] + H+ [cytosol]. Adenosine transport in via proton symport, no gene assigned.
- L-Asparagine [extracellular space] + H+ [extracellular space] <=> L-Asparagine [cytosol] + H+ [cytosol]. L asparagine reversible transport via proton symport, no gene assigned.
- ATP [cytosol] + H2O [cytosol] + L-Aspartate [extracellular space] => ADP [cytosol] + L-Aspartate [cytosol] + H+ [cytosol] + Phosphate [cytosol]. L-aspartate transport via ABC system (EC 3.6.3.21), no gene assigned.
- Calcium [cytosol] + H+ [extracellular space] <=> H+ [cytosol] + Calcium [extracellular space]. Calcium transport inout via proton antiporter, no gene assigned.
- H+ [cytosol] + 2 Chloride [extracellular space] <=> 2 Chloride [cytosol] + H+ [extracellular space]. Chloride transport via proton antiport (2:1) (periplasm), no gene assigned.
- ATP [cytosol] + H2O [cytosol] + Co2+ [extracellular space] => ADP [cytosol] + Co2+ [cytosol] + H+ [cytosol] + Phosphate [cytosol]. Cobalt transport via ABC system, no gene assigned.
- CoA [extracellular space] <=> CoA [cytosol]. COAt, no gene assigned.
- ATP [cytosol] + H2O [cytosol] + Cu2+ [extracellular space] => ADP [cytosol] + Cu2+ [cytosol] + H+ [cytosol] + Phosphate [cytosol]. Copper transport via ABC system (EC 3.6.3.4), no gene assigned.
- Cys-Gly [extracellular space] + H+ [extracellular space] => Cys-Gly [cytosol] + H+ [cytosol]. Cys Gly transport in via symport, no gene assigned.
- Dodecanoate (n-C12:0) [periplasm] + H+ [periplasm] => Dodecanoate (n-C12:0) [cytosol] + H+ [cytosol]. Dodecanoate transport via proton symport, no gene assigned.
- ATP [cytosol] + H2O [cytosol] + Fe2+ [extracellular space] => ADP [cytosol] + Fe2+ [cytosol] + H+ [cytosol] + Phosphate [cytosol]. Iron (II) transport via ABC system, encoded by WP_045797244.1.
- Glycine betaine [extracellular space] + H+ [extracellular space] <=> Glycine betaine [cytosol] + H+ [cytosol]. Glycine betaine transport via proton symport, reversible, no gene assigned.
- GMP [extracellular space] + H+ [extracellular space] <=> GMP [cytosol] + H+ [cytosol]. GMP transport inout via proton symport, no gene assigned.
- H+ [periplasm] + Hexadecanoate (n-C16:0) [periplasm] => H+ [cytosol] + Hexadecanoate (n-C16:0) [cytosol]. Hexadecanoate transport via proton symport, no gene assigned.
- H+ [extracellular space] + Magnesium [extracellular space] + Isocitrate [extracellular space] => H+ [cytosol] + Isocitrate [cytosol] + Magnesium [cytosol]. Isocitrate transport in via Mg complex, no gene assigned.
- Indole 3 acetaldehyde [cytosol] <=> Indole 3 acetaldehyde [extracellular space]. Indoleacetaldehyde transport  extracellular, no gene assigned.
- H+ [extracellular space] + L-Isoleucine [extracellular space] <=> H+ [cytosol] + L-Isoleucine [cytosol]. L isoleucine reversible transport via proton symport, no gene assigned.
- H+ [extracellular space] + L-Leucine [extracellular space] <=> H+ [cytosol] + L-Leucine [cytosol]. L leucine reversible transport via proton symport, no gene assigned.
- H+ [extracellular space] + Mn2+ [extracellular space] => H+ [cytosol] + Mn2+ [cytosol]. Manganese transport in via proton symport, no gene assigned.
- ATP [cytosol] + H2O [cytosol] + Molybdate [extracellular space] => ADP [cytosol] + H+ [cytosol] + Molybdate [cytosol] + Phosphate [cytosol]. Molybdate transport via ABC system (EC 3.6.3.29), no gene assigned.
- Nitrite [cytosol] + Nitrate [extracellular space] => Nitrate [cytosol] + Nitrite [extracellular space]. Nitrate transport in via nitrite antiport, no gene assigned.
- H+ [periplasm] + Octadecanoate (n-C18:0) [periplasm] => H+ [cytosol] + Octadecanoate (n-C18:0) [cytosol]. Octadecanoate transport via proton symport, encoded by WP_045797069.1.
- H+ [periplasm] + Octadecenoate (n-C18:1) [periplasm] => H+ [cytosol] + Octadecenoate (n-C18:1) [cytosol]. Octadecenoate transport via proton symport, encoded by WP_045797069.1.
- H+ [extracellular space] + Phosphoenolpyruvate [extracellular space] <=> H+ [cytosol] + Phosphoenolpyruvate [cytosol]. Phosphoenolpyruvate transport in via proton symport, no gene assigned.
- Phosphoenolpyruvate [cytosol] + N-Acetyl-D-glucosamine [extracellular space] => N-Acetyl-D-glucosamine 6-phosphate [cytosol] + Pyruvate [cytosol]. N-Acetyl-D-glucosamine transport via PEP:Pyr PTS, no gene assigned.
- 3 Sodium [extracellular space] + Phosphate [extracellular space] => 3 Sodium [cytosol] + Phosphate [cytosol]. Phosphate transport in/out via three Na+ symporter, no gene assigned.
- H+ [extracellular space] + Riboflavin [extracellular space] => H+ [cytosol] + Riboflavin [cytosol]. Riboflavin transport in via proton symport, no gene assigned.
- Sulfur [extracellular space] <=> Sulfur [cytosol]. Sulfur diffusion, spontaneous (no gene).
- H+ [cytosol] + Succinate [cytosol] => H+ [extracellular space] + Succinate [extracellular space]. Succinate efflux via proton symport, no gene assigned.
- ATP [cytosol] + H2O [cytosol] + Thiamin [extracellular space] => ADP [cytosol] + H+ [cytosol] + Phosphate [cytosol] + Thiamin [cytosol]. Thiamine transport via ABC system, no gene assigned.
- H+ [extracellular space] + Thymine [extracellular space] <=> H+ [cytosol] + Thymine [cytosol]. Thymine transport inout via proton symport, no gene assigned.
- H+ [extracellular space] + L-Threonine [extracellular space] <=> H+ [cytosol] + L-Threonine [cytosol]. L threonine reversible transport via proton symport, no gene assigned.
- H+ [periplasm] + Tetradecanoate (n-C14:0) [periplasm] => H+ [cytosol] + Tetradecanoate (n-C14:0) [cytosol]. Tetradecanoate transport via proton symport, no gene assigned.
- H+ [extracellular space] + L-Valine [extracellular space] <=> H+ [cytosol] + L-Valine [cytosol]. L valine reversible transport via proton symport, no gene assigned.